2015_08_27_model (marichards/methanococcus): Isoprenoid Biosynthesis; Archaeal Lipids
Organism: an organism or community that the file does not name
7 reactions and 6 genes.

- Acetyl-CoA + H2O + Acetoacetyl-CoA → H + CoA + HMG-CoA in the cytosol. (S)-3-Hydroxy-3-methylglutaryl-CoA acetoacetyl-CoA-lyase (EC 2.3.3.10, 4.1.3.5), encoded by mmp1211.
- 2 H + 2 NADPH + HMG-CoA → CoA + 2 NADP + Mevalonic_acid in the cytosol. (R)-Mevalonate:NADP+ oxidoreductase (CoA acylating) (EC 1.1.1.34), encoded by mmp0087.
- ATP + Mevalonic_acid ⇌ ADP + 5-phosphomevalonate in the cytosol. ATP:(R)-mevalonate 5-phosphotransferase (EC 2.7.1.36), encoded by mmp1335.
- 5-phosphomevalonate ⇌ CO2 + Isopentenylphosphate in the cytosol. 5-diphosphomevalonate carboxylase (EC 4.1.1.33), no gene assigned.
- Phosphate + Isopentenylphosphate ⇌ Isopentenyldiphosphate in the cytosol. Isopentenyl phosphate kinase, encoded by mmp1645.
- Isopentenyldiphosphate ⇌ DMAPP in the cytosol. Isopentenyl-diphosphate delta3-delta2-isomerase (EC 5.3.3.2), encoded by mmp0043.
- H + NADH + Glycerone-phosphate ⇌ NAD + Glycerol-3-phosphate in the cytosol. sn-Glycerol-3-phosphate:NAD+ 2-oxidoreductase (EC 1.1.1.8, 1.1.1.94, 1.1.1.261), encoded by mmp0225.